One subsystem of Lactobacillus plantarum strain Nizo2494 (Tjmoutinho/Lactobacillus), a genome-scale metabolic model of Lactiplantibacillus plantarum: 18 reactions and 18 genes.
The model file names no subsystems; reactions are grouped by the subsystem or pathway that their identifiers have in BiGG, VMH, KEGG or MetaCyc, so a group may be only a fragment of its pathway.

1. acetyl-CoA:L-serine O-acetyltransferase, EC 2.3.1.30
   Acetyl-CoA + L-Serine → CoA + O-Acetyl-L-serine  (cytosol)
   Genes: 1590_._205_._peg_._1092

2. Methylthioadenosine methylthioribohydrolase, EC 3.2.2.16, 3.2.2.9
   H2O + 5-Methylthioadenosine ⇌ Adenine + 5-Methylthio-D-ribose  (cytosol)
   Genes: 1590_._205_._peg_._894 and 1590_._205_._peg_._894

3. S-Adenosyl-L-homocysteine homocysteinylribohydrolase, EC 3.2.2.9
   H2O + S-Adenosyl-homocysteine ⇌ Adenine + S-Ribosylhomocysteine  (cytosol)
   Genes: 1590_._205_._peg_._894 and 1590_._205_._peg_._894

4. L-Cysteine hydrogen-sulfide-lyase (deaminating; pyruvate-forming), EC 4.1.99.1, 4.4.1.1, 4.4.1.28
   H2O + L-Cysteine → NH3 + Pyruvate + H+ + H2S  (cytosol)
   Genes: 1590_._205_._peg_._1093

5. O4-succinyl-L-homoserine:hydrogen sulfide S-(3-amino-3-carboxypropyl)transferase, EC 2.5.1.-, 2.5.1.48
   H2S + O-Succinyl-L-homoserine → Succinate + Homocysteine  (cytosol)
   Genes: 1590_._205_._peg_._2624

6. S-Adenosyl-L-methionine:L-homocysteine S-methyltransferase, EC 2.1.1.10
   S-Adenosyl-L-methionine + Homocysteine → S-Adenosyl-homocysteine + L-Methionine + H+  (cytosol)
   Genes: 1590_._205_._peg_._1794

7. S-Adenosyl-L-homocysteine hydrolase, EC 3.3.1.1
   H2O + S-Adenosyl-homocysteine ⇌ Homocysteine + Adenosine  (cytosol)
   Genes: 1590_._205_._peg_._138

8. 5-Methyltetrahydropteroyltri-L-glutamate:L-homocysteine S-methyltransferase, EC 2.1.1.14
   Homocysteine + 5-Methyltetrahydropteroyltri-L-glutamate ⇌ L-Methionine + Tetrahydropteroyltri-L-glutamate  (cytosol)
   Genes: 1590_._205_._peg_._1530 or 1590_._205_._peg_._364

9. ATP:L-methionine S-adenosyltransferase, EC 2.5.1.6
   H2O + ATP + L-Methionine → Phosphate + PPi + S-Adenosyl-L-methionine + H+  (cytosol)
   Genes: 1590_._205_._peg_._1791

10. 2-keto-4-methylthiobutyrate transamination, EC 2.6.1.5, 2.6.1.57
   L-Glutamate + 4-methylthio 2-oxobutyrate ⇌ 2-Oxoglutarate + L-Methionine  (cytosol)
   Genes: 1590_._205_._peg_._1186

11. 5-Methyltetrahydrofolate:L-homocysteine S-methyltransferase, EC 2.1.1.13
   Homocysteine + 5-Methyltetrahydrofolate → L-Methionine + Tetrahydrofolate  (cytosol)

12. O-acetyl-L-homoserine:hydrogen sulfide S-(3-amino-3-carboxypropyl)transferase, EC 2.5.1.49, 4.2.99.10
   H2S + O-Acetyl-L-homoserine → Acetate + Homocysteine  (cytosol)
   Genes: 1590_._205_._peg_._2624

13. O-Acetyl-L-homoserine succinate-lyase (adding cysteine), EC 2.5.1.48
   L-Cysteine + O-Acetyl-L-homoserine ⇌ Acetate + H+ + Cystathionine  (cytosol)
   Genes: 1590_._205_._peg_._2548

14. Acetyl-CoA:L-homoserine O-acetyltransferase, EC 2.3.1.31
   Acetyl-CoA + L-Homoserine → CoA + O-Acetyl-L-homoserine  (cytosol)
   Genes: 1590_._205_._peg_._3149

15. O-acetyl-L-homoserine acetate-lyase (L-homocysteine forming)
   H2S2O3 + O-Acetyl-L-homoserine + trdrd → Acetate + H+ + Sulfite + Homocysteine + trdox  (cytosol)
   Genes: 1590_._205_._peg_._2624

16. 3-Mercaptolactate:NAD+ oxidoreductase, EC 1.1.1.27
   NAD + 3-Mercaptolactate ⇌ NADH + H+ + Mercaptopyruvate  (cytosol)
   Genes: 1590_._205_._peg_._1145 or 1590_._205_._peg_._1195 or 1590_._205_._peg_._2077 or 1590_._205_._peg_._2848 or 1590_._205_._peg_._526

17. Succinyl-CoA:L-homoserine O-succinyltransferase, EC 2.3.1.46
   Succinyl-CoA + L-Homoserine → CoA + O-Succinyl-L-homoserine  (cytosol)
   Genes: 1590_._205_._peg_._2623

18. O-Succinyl-L-homoserine succinate-lyase (deaminating; 2-oxobutanoate-forming), EC 2.5.1.48, 4.3.1.-
   H2O + O-Succinyl-L-homoserine → NH3 + Succinate + H+ + 2-Oxobutyrate  (cytosol)
   Genes: 1590_._205_._peg_._2548

Genes: 1590_._205_._peg_._1092, 1590_._205_._peg_._894, 1590_._205_._peg_._1794, 1590_._205_._peg_._2624, 1590_._205_._peg_._1530, 1590_._205_._peg_._364, 1590_._205_._peg_._1093, 1590_._205_._peg_._1791, 1590_._205_._peg_._2548, 1590_._205_._peg_._3149, 1590_._205_._peg_._1145, 1590_._205_._peg_._1195, 1590_._205_._peg_._2077, 1590_._205_._peg_._2848, 1590_._205_._peg_._526, 1590_._205_._peg_._1186, 1590_._205_._peg_._138, 1590_._205_._peg_._2623

Subsystem: Cysteine and methionine metabolism